De Novo Triacylglycerol Biosynthesis TG(20:0/i-15:0/i-15:0) (SMP0105685, PW106726)

Organism: Rattus norvegicus
Category: Metabolic

Steps:
1. NADH + Dihydroxyacetone phosphate + Hydrogen Ion => NAD + Glycerol 3-phosphate; catalyst: Glycerol-3-phosphate dehydrogenase [NAD(+)], cytoplasmic (Gpd1l)
2. Eicosanoyl-CoA + Glycerol 3-phosphate => Coenzyme A + LPA(20:0/0:0); catalyst: Glycerol-3-phosphate acyltransferase 2, mitochondrial (Gpat2)
3. Transport: LPA(20:0/0:0) [Mitochondrial Outer Membrane] => LPA(20:0/0:0) [Endoplasmic Reticulum Membrane]
4. LPA(20:0/0:0) + Isopentadecanoyl-CoA => Coenzyme A + PA(20:0/i-15:0); catalyst: 1-acylglycerol-3-phosphate O-acyltransferase 1
5. Water + PA(20:0/i-15:0) => DG(20:0/i-15:0/0:0) + Phosphate; catalyst: Lipin 2
6. Isopentadecanoyl-CoA + DG(20:0/i-15:0/0:0) => Coenzyme A + TG(20:0/i-15:0/i-15:0); catalyst: Diacylglycerol O-acyltransferase (Dgat1)

Linked pathways:
Glycolysis via Dihydroxyacetone phosphate

Proteins:
Glycerol-3-phosphate dehydrogenase [NAD(+)] (Gpd1l, D3ZAP9); Glycerol-3-phosphate acyltransferase 2, mitochondrial (Gpat2, D3ZI76); 1-acylglycerol-3-phosphate O-acyltransferase 1; Lipin 2; Diacylglycerol O-acyltransferase 1 (Dgat1, Q9ERM3)

Metabolites:
Coenzyme A; DG(20:0/i-15:0/0:0); Dihydroxyacetone phosphate; Eicosanoyl-CoA; Glycerol 3-phosphate; Hydrogen Ion; Isopentadecanoyl-CoA; LPA(20:0/0:0); NAD; NADH; PA(20:0/i-15:0); Phosphate; TG(20:0/i-15:0/i-15:0); Water

Summary:
A triglyceride (TG, triacylglycerol, TAG, or triacylglyceride) is an ester derived from glycerol and three fatty acids. Triglycerides are the main constituents of body fat in humans and other animals, as well as vegetable fat. They are also present in the blood to enable the bidirectional transference of adipose fat and blood glucose from the liver, and are a major component of human skin oils (Wikipedia). De novo biosynthesis of triglycerides is also known as the phosphatidic acid pathway, and it is mainly associated with the liver and adipose tissue. All membrane-localized enzymes are coloured dark green in the image. First, dihydroxyacetone phosphate (or glycerone phosphate) from glycolysis is used by the cytosolic enzyme glycerol-3-phosphate dehydrogenase [NAD(+)] to synthesize sn-glycerol 3-phosphate. Second, the mitochondrial outer membrane enzyme glycerol-3-phosphate acyltransferase esterifies an acyl-group to the sn-1 position of sn-glycerol 3-phosphate to form 1-acyl-sn-glycerol 3-phosphate (lysophosphatidic acid or LPA). The next three steps are localized to the endoplasmic reticulum membrane. The enzyme 1-acyl-sn-glycerol-3-phosphate acyltransferase converts LPA into phosphatidic acid (1,2-diacyl-sn-glycerol 3-phosphate) by esterifying an acyl-group to the sn-2 position of the glycerol backbone. Next, magnesium-dependent phosphatidate phosphatase catalyzes the conversion of phosphatidic acid into diacylglycerol. Last, the enzyme diacylglycerol O-acyltransferase synthesizes triacylglycerol from diacylglycerol and a fatty acyl-CoA.